One subsystem of Escherichia coli str. K-12 substr. MG1655 merged with RP_model_1_1 (brsynth/rptools), a genome-scale metabolic model of Escherichia coli K-12: 115 reactions and 161 genes.
The model file names no subsystems; reactions are grouped by the subsystem or pathway that their identifiers have in BiGG, VMH, KEGG or MetaCyc, so a group may be only a fragment of its pathway.

reaction | equation | compartment | EC | gene rule | PMID
R1009B50E | thiamine [periplasmic space] <=> thiamine [extracellular region] | several | - | OMPC_ECOLI or OMPF_ECOLI or OMPN_ECOLI or PHOE_ECOLI | -
R19CB1F | H2O [cytoplasm] + ATP [cytoplasm] + sulfate [periplasmic space] => H(+) [cytoplasm] + sulfate [cytoplasm] + ADP [cytoplasm] + phosphate [cytoplasm] | several | 3.6.3.25 | (CYSA_ECOLI and CYSP_ECOLI and CYST_ECOLI and CYSW_ECOLI) or (CYSA_ECOLI and CYST_ECOLI and CYSW_ECOLI and SUBI_ECOLI) or (MODA_ECOLI and MODB_ECOLI and MODC_ECOLI) | -
R19F4563A | H(+) [periplasmic space] + cytosine [periplasmic space] => H(+) [cytoplasm] + cytosine [cytoplasm] | several | - | CODB_ECOLI | -
R1A3265CD | propanoate [periplasmic space] <=> propanoate [extracellular region] | several | - | OMPC_ECOLI or OMPF_ECOLI or OMPN_ECOLI or PHOE_ECOLI | -
R1F7EDB90 | sulfoacetate [periplasmic space] + H2O [cytoplasm] + ATP [cytoplasm] => H(+) [cytoplasm] + sulfoacetate [cytoplasm] + ADP [cytoplasm] + phosphate [cytoplasm] | several | - | SSUA_ECOLI and SSUB_ECOLI and SSUC_ECOLI | -
R206142CA | H2O [cytoplasm] + ATP [cytoplasm] + maltohexaose [periplasmic space] => H(+) [cytoplasm] + maltohexaose [cytoplasm] + ADP [cytoplasm] + phosphate [cytoplasm] | several | - | MALE_ECOLI and MALF_ECOLI and MALG_ECOLI and MALK_ECOLI | -
R275D19F0 | succinate [periplasmic space] + (2R,3R)-tartrate [cytoplasm] <=> succinate [cytoplasm] + (2R,3R)-tartrate [periplasmic space] | several | - | TTDT_ECOLI | -
R279EB9F4 | H(+) [periplasmic space] + decanoate [periplasmic space] + CoA [cytoplasm] + ATP [cytoplasm] => H(+) [cytoplasm] + diphosphate [cytoplasm] + AMP [cytoplasm] + decanoyl-CoA [cytoplasm] | several | - | FADK_ECOLI or LCFA_ECOLI | -
R2AB2B87C | H(+) [periplasmic space] + aldehydo-D-xylose [periplasmic space] => H(+) [cytoplasm] + aldehydo-D-xylose [cytoplasm] | several | - | XYLE_ECOLI | -
R2FC932DD | L-leucine [periplasmic space] + H2O [cytoplasm] + ATP [cytoplasm] => H(+) [cytoplasm] + L-leucine [cytoplasm] + ADP [cytoplasm] + phosphate [cytoplasm] | several | - | (LIVF_ECOLI and LIVG_ECOLI and LIVH_ECOLI and LIVJ_ECOLI and LIVM_ECOLI) or (LIVF_ECOLI and LIVG_ECOLI and LIVH_ECOLI and LIVK_ECOLI and LIVM_ECOLI) | -
R7EDE010C | H(+) [periplasmic space] + L-leucine [periplasmic space] <=> H(+) [cytoplasm] + L-leucine [cytoplasm] | several | - | BRNQ_ECOLI | -
R31A3E3CD | D-methionine [periplasmic space] + H2O [cytoplasm] + ATP [cytoplasm] => H(+) [cytoplasm] + D-methionine [cytoplasm] + ADP [cytoplasm] + phosphate [cytoplasm] | several | - | METI_ECOLI and METN_ECOLI and METQ_ECOLI | -
R31BED21_1 | H(+) [periplasmic space] + cytidine [periplasmic space] => H(+) [cytoplasm] + cytidine [cytoplasm] | several | - | NUPC_ECOLI or NUPG_ECOLI | -
R31BED21_2 | H(+) [periplasmic space] + cytidine [periplasmic space] <=> H(+) [cytoplasm] + cytidine [cytoplasm] | several | - | XAPB_ECOLI | -
R39AEF770 | D-mannose [periplasmic space] + phosphoenolpyruvate [cytoplasm] => pyruvate [cytoplasm] + aldehydo-D-mannose 6-phosphate [cytoplasm] | several | - | PT1_ECOLI and PTHP_ECOLI and PTNAB_ECOLI and PTNC_ECOLI and PTND_ECOLI | -
R3A2388BC | D-mannitol [periplasmic space] + phosphoenolpyruvate [cytoplasm] => pyruvate [cytoplasm] + D-mannitol 1-phosphate [cytoplasm] | several | - | PT1_ECOLI and PTHP_ECOLI and PTM3C_ECOLI | -
R3A32B4C2 | Zn(2+) [periplasmic space] + H2O [cytoplasm] + ATP [cytoplasm] => H(+) [cytoplasm] + Zn(2+) [cytoplasm] + ADP [cytoplasm] + phosphate [cytoplasm] | several | 3.6.3.5 | ZNUA_ECOLI and ZNUB_ECOLI and ZNUC_ECOLI | -
R3B967D01_1 | H(+) [periplasmic space] + inosine [periplasmic space] => H(+) [cytoplasm] + inosine [cytoplasm] | several | - | NUPG_ECOLI | -
R3B967D01_2 | H(+) [periplasmic space] + inosine [periplasmic space] <=> H(+) [cytoplasm] + inosine [cytoplasm] | several | - | XAPB_ECOLI | -
R3D32621D | decanoate [periplasmic space] <=> decanoate [extracellular region] | several | - | OMPC_ECOLI or OMPF_ECOLI or OMPN_ECOLI or PHOE_ECOLI | -
R3DE71939 | maltose [periplasmic space] + H2O [cytoplasm] + ATP [cytoplasm] => H(+) [cytoplasm] + maltose [cytoplasm] + ADP [cytoplasm] + phosphate [cytoplasm] | several | 3.6.3.19 | MALE_ECOLI and MALF_ECOLI and MALG_ECOLI and MALK_ECOLI | -
R3E0E325F_1 | H(+) [periplasmic space] + thymidine [periplasmic space] => H(+) [cytoplasm] + thymidine [cytoplasm] | several | - | NUPC_ECOLI or NUPG_ECOLI | -
R3E0E325F_2 | H(+) [periplasmic space] + thymidine [periplasmic space] <=> H(+) [cytoplasm] + thymidine [cytoplasm] | several | - | XAPB_ECOLI | -
R3E36C5E | N-acetyl-D-glucosamine [periplasmic space] + phosphoenolpyruvate [cytoplasm] => pyruvate [cytoplasm] + N-acetyl-D-glucosamine 6-phosphate [cytoplasm] | several | - | (PT1_ECOLI and PTGA_ECOLI and PTGCB_ECOLI and PTHP_ECOLI) or (PT1_ECOLI and PTHP_ECOLI and PTW3C_ECOLI) | -
R4009BFE4 | H2O [cytoplasm] + cadmium atom [cytoplasm] + ATP [cytoplasm] => H(+) [cytoplasm] + cadmium atom [periplasmic space] + ADP [cytoplasm] + phosphate [cytoplasm] | several | 3.6.3.46 | ZNTA_ECOLI | -
R4010E30A | H(+) [periplasmic space] + D-serine [periplasmic space] => H(+) [cytoplasm] + D-serine [cytoplasm] | several | - | CYCA_ECOLI | -
R440AB0B1 | H2O [cytoplasm] + ATP [cytoplasm] + sn-glycerol 3-phosphate [periplasmic space] => H(+) [cytoplasm] + sn-glycerol 3-phosphate [cytoplasm] + ADP [cytoplasm] + phosphate [cytoplasm] | several | 3.6.3.20 | UGPA_ECOLI and UGPB_ECOLI and UGPC_ECOLI and UGPE_ECOLI | -
R4560C4CA | dodecanoate [extracellular region] => dodecanoate [periplasmic space] | several | - | FADL_ECOLI | -
RB63C9EDF | H(+) [periplasmic space] + CoA [cytoplasm] + ATP [cytoplasm] + dodecanoate [periplasmic space] => H(+) [cytoplasm] + diphosphate [cytoplasm] + AMP [cytoplasm] + dodecanoyl-CoA [cytoplasm] | several | - | FADK_ECOLI or LCFA_ECOLI | -
R48AB1F06 | H(+) [periplasmic space] + D-galactupyranuronate [periplasmic space] <=> H(+) [cytoplasm] + D-galactupyranuronate [cytoplasm] | several | - | EXUT_ECOLI | -
R4CC5E37 | periplasmic protein disulfide isomerase I (reduced) [periplasmic space] + menaquinone-8 [cytoplasm] => menaquinol-8 [cytoplasm] + periplasmic protein disulfide isomerase I (oxidized) [periplasmic space] | several | - | DSBA_ECOLI and DSBB_ECOLI | -
R4E77E44B | amylose [extracellular region] => amylose [periplasmic space] | several | - | LAMB_ECOLI | -
RAC98415C | H2O [cytoplasm] + ATP [cytoplasm] + amylose [periplasmic space] => H(+) [cytoplasm] + amylose [cytoplasm] + ADP [cytoplasm] + phosphate [cytoplasm] | several | - | MALE_ECOLI and MALF_ECOLI and MALG_ECOLI and MALK_ECOLI | -
R51785725 | H2O [cytoplasm] + ATP [cytoplasm] + maltotriose [periplasmic space] => H(+) [cytoplasm] + maltotriose [cytoplasm] + ADP [cytoplasm] + phosphate [cytoplasm] | several | - | MALE_ECOLI and MALF_ECOLI and MALG_ECOLI and MALK_ECOLI | -
R521C310F | H2O [cytoplasm] + ATP [cytoplasm] + L-glutamine [periplasmic space] => H(+) [cytoplasm] + L-glutamine [cytoplasm] + ADP [cytoplasm] + phosphate [cytoplasm] | several | 3.6.3.21 | GLNH_ECOLI and GLNP_ECOLI and GLNQ_ECOLI | -
R54C87B6B | H2O [cytoplasm] + ATP [cytoplasm] + choline [periplasmic space] => H(+) [cytoplasm] + ADP [cytoplasm] + phosphate [cytoplasm] + choline [cytoplasm] | several | - | YEHW_ECOLI and YEHX_ECOLI and YEHY_ECOLI and YEHZ_ECOLI | -
R552CF8EF | Fe(3+) [periplasmic space] + H2O [cytoplasm] + ATP [cytoplasm] => H(+) [cytoplasm] + Fe(3+) [cytoplasm] + ADP [cytoplasm] + phosphate [cytoplasm] | several | 3.6.3.30 | - | -
R57F1CE3F | H(+) [periplasmic space] + L-isoleucine [periplasmic space] <=> H(+) [cytoplasm] + L-isoleucine [cytoplasm] | several | - | BRNQ_ECOLI | -
R58124C3F | periplasmic protein disulfide isomerase I (reduced) [periplasmic space] + ubiquinone-8 [cytoplasm] => ubiquinol-8 [cytoplasm] + periplasmic protein disulfide isomerase I (oxidized) [periplasmic space] | several | - | DSBA_ECOLI and DSBB_ECOLI | -
R58BC542B | H2O [cytoplasm] + ATP [cytoplasm] + L-cysteine [periplasmic space] => H(+) [cytoplasm] + L-cysteine [cytoplasm] + ADP [cytoplasm] + phosphate [cytoplasm] | several | 3.6.3.21 | - | -
R5DE2E2F5 | tetradecanoate [extracellular region] => tetradecanoate [periplasmic space] | several | - | FADL_ECOLI | -
R45DF5942 | H(+) [periplasmic space] + CoA [cytoplasm] + ATP [cytoplasm] + tetradecanoate [periplasmic space] => H(+) [cytoplasm] + diphosphate [cytoplasm] + AMP [cytoplasm] + tetradecanoyl-CoA [cytoplasm] | several | - | FADK_ECOLI or LCFA_ECOLI | -
R5FE5D134 | H2O [cytoplasm] + ATP [cytoplasm] + L-glutamate [periplasmic space] => H(+) [cytoplasm] + ADP [cytoplasm] + L-glutamate [cytoplasm] + phosphate [cytoplasm] | several | 3.6.3.21 | GLTI_ECOLI and GLTJ_ECOLI and GLTK_ECOLI and GLTL_ECOLI | -
R620657BE | (9Z)-hexadecenoate [extracellular region] => (9Z)-hexadecenoate [periplasmic space] | several | - | FADL_ECOLI | -
R1D03FA18 | H(+) [periplasmic space] + CoA [cytoplasm] + (9Z)-hexadecenoate [periplasmic space] + ATP [cytoplasm] => H(+) [cytoplasm] + diphosphate [cytoplasm] + AMP [cytoplasm] + Hexadecenoyl-CoA (n-C16:1CoA) [cytoplasm] | several | - | FADK_ECOLI or LCFA_ECOLI | -
R62D2A1AD | H2O [cytoplasm] + ATP [cytoplasm] + L-methionine [periplasmic space] => H(+) [cytoplasm] + L-methionine [cytoplasm] + ADP [cytoplasm] + phosphate [cytoplasm] | several | - | METI_ECOLI and METN_ECOLI and METQ_ECOLI | -
R6477EBE5 | methanesulfonate [periplasmic space] + H2O [cytoplasm] + ATP [cytoplasm] => H(+) [cytoplasm] + methanesulfonate [cytoplasm] + ADP [cytoplasm] + phosphate [cytoplasm] | several | - | SSUA_ECOLI and SSUB_ECOLI and SSUC_ECOLI | -
R65FF0B08 | D-fructose 6-phosphate [periplasmic space] + 2 phosphate [cytoplasm] => D-fructose 6-phosphate [cytoplasm] + 2 phosphate [periplasmic space] | several | - | UHPT_ECOLI | -
R678F25BA | H(+) [periplasmic space] + xanthine [periplasmic space] => H(+) [cytoplasm] + xanthine [cytoplasm] | several | - | XANP_ECOLI | -
R6AEDB79A | H2O [cytoplasm] + ATP [cytoplasm] + Mg(2+) [periplasmic space] => H(+) [cytoplasm] + Mg(2+) [cytoplasm] + ADP [cytoplasm] + phosphate [cytoplasm] | several | 3.6.3.2 | ATMA_ECOLI | -
R6C10CF49 | H2O [cytoplasm] + ATP [cytoplasm] + D-glucose [periplasmic space] => H(+) [cytoplasm] + D-glucose [cytoplasm] + ADP [cytoplasm] + phosphate [cytoplasm] | several | - | DGAL_ECOLI and MGLA_ECOLI and MGLC_ECOLI | -
R6D22F61B | H2O [cytoplasm] + ATP [cytoplasm] + L-alanine [periplasmic space] => H(+) [cytoplasm] + L-alanine [cytoplasm] + ADP [cytoplasm] + phosphate [cytoplasm] | several | - | LIVF_ECOLI and LIVG_ECOLI and LIVH_ECOLI and LIVJ_ECOLI and LIVM_ECOLI | -
R6DE914D1 | 2 H(+) [cytoplasm] + 2 N-acetylmuramoyl-L-alanyl-D-glutamyl-meso-2,6-diaminopimelyl-D-alanyl-D-alanine-diphosphoundecaprenyl-N-acetylglucosamine [cytoplasm] => 2 all-trans-undecaprenyl diphosphate [cytoplasm] + two linked disacharide pentapeptide murein units (uncrosslinked, middle of chain) [periplasmic space] | several | - | PBPA_ECOLI or PBPB_ECOLI or PBPC_ECOLI | -
RBF31FE7 | N-acetylmuramoyl-L-alanyl-D-glutamyl-meso-2,6-diaminopimelyl-D-alanyl-D-alanine-diphosphoundecaprenyl-N-acetylglucosamine [cytoplasm] + two linked disacharide pentapeptide murein units (uncrosslinked, middle of chain) [periplasmic space] => all-trans-undecaprenyl diphosphate [cytoplasm] + three linked disacharide pentapeptide murein units (uncrosslinked, middle of chain) [periplasmic space] | several | - | PBPA_ECOLI or PBPB_ECOLI or PBPC_ECOLI | -
R717A15F7 | H2O [cytoplasm] + ATP [cytoplasm] + phosphate [periplasmic space] => H(+) [cytoplasm] + ADP [cytoplasm] + 2 phosphate [cytoplasm] | several | 3.6.3.27 | PSTA_ECOLI and PSTB_ECOLI and PSTC_ECOLI and PSTS_ECOLI | -
R747E7BB8 | H(+) [periplasmic space] + shikimate [periplasmic space] => H(+) [cytoplasm] + shikimate [cytoplasm] | several | - | SHIA_ECOLI | -
R75AC8945 | H2O [cytoplasm] + ATP [cytoplasm] + thiamine [periplasmic space] => H(+) [cytoplasm] + thiamine [cytoplasm] + ADP [cytoplasm] + phosphate [cytoplasm] | several | - | THIB_ECOLI and THIP_ECOLI and THIQ_ECOLI | -
R76B50A75 | H(+) [periplasmic space] + Mn(2+) [periplasmic space] => H(+) [cytoplasm] + Mn(2+) [cytoplasm] | several | - | MNTH_ECOLI | -
R78FF7DC6 | L-proline [periplasmic space] + H2O [cytoplasm] + ATP [cytoplasm] => H(+) [cytoplasm] + L-proline [cytoplasm] + ADP [cytoplasm] + phosphate [cytoplasm] | several | - | PROV_ECOLI and PROW_ECOLI and PROX_ECOLI | -
R79057245 | H2O [cytoplasm] + ATP [cytoplasm] + L-aspartate [periplasmic space] => H(+) [cytoplasm] + L-aspartate [cytoplasm] + ADP [cytoplasm] + phosphate [cytoplasm] | several | 3.6.3.21 | GLTI_ECOLI and GLTJ_ECOLI and GLTK_ECOLI and GLTL_ECOLI | -
R7BB08C05 | alpha,alpha-trehalose [periplasmic space] + phosphoenolpyruvate [cytoplasm] => pyruvate [cytoplasm] + alpha,alpha-trehalose 6-phosphate [cytoplasm] | several | 2.7.1.69 | PT1_ECOLI and PTGA_ECOLI and PTHP_ECOLI and PTTBC_ECOLI | -
R7D02D117 | cob(I)inamide [periplasmic space] + H2O [cytoplasm] + ATP [cytoplasm] => H(+) [cytoplasm] + cob(I)inamide [cytoplasm] + ADP [cytoplasm] + phosphate [cytoplasm] | several | 3.6.3.33 | BTUC_ECOLI and BTUD_ECOLI and BTUF_ECOLI | -
R8243A69B | H2O [cytoplasm] + ATP [cytoplasm] + aldehydo-D-xylose [periplasmic space] => H(+) [cytoplasm] + ADP [cytoplasm] + phosphate [cytoplasm] + aldehydo-D-xylose [cytoplasm] | several | 3.6.3.17 | XYLF_ECOLI and XYLG_ECOLI and XYLH_ECOLI | -
R8449F1A0 | D-glucopyranose 6-phosphate [periplasmic space] + 2 phosphate [cytoplasm] => D-glucopyranose 6-phosphate [cytoplasm] + 2 phosphate [periplasmic space] | several | - | UHPT_ECOLI | -
R8459A2A7 | H2O [cytoplasm] + ATP [cytoplasm] + alpha-D-galactose [periplasmic space] => H(+) [cytoplasm] + alpha-D-galactose [cytoplasm] + ADP [cytoplasm] + phosphate [cytoplasm] | several | 3.6.3.17 | DGAL_ECOLI and MGLA_ECOLI and MGLC_ECOLI | -
R84AFE6C8 | sn-glycerol 3-phosphate [periplasmic space] + phosphate [cytoplasm] => sn-glycerol 3-phosphate [cytoplasm] + phosphate [periplasmic space] | several | - | GLPT_ECOLI | -
R869AF6C7 | dihydroxyacetone [periplasmic space] <=> dihydroxyacetone [extracellular region] | several | - | OMPC_ECOLI or OMPF_ECOLI or OMPN_ECOLI or PHOE_ECOLI | -
R871FAAE6 | crotonobetaine [periplasmic space] + H2O [cytoplasm] + ATP [cytoplasm] => H(+) [cytoplasm] + crotonobetaine [cytoplasm] + ADP [cytoplasm] + phosphate [cytoplasm] | several | - | PROV_ECOLI and PROW_ECOLI and PROX_ECOLI | -
R873B1CB8 | H(+) [periplasmic space] + D-gluconate [periplasmic space] <=> H(+) [cytoplasm] + D-gluconate [cytoplasm] | several | - | GNTP_ECOLI or GNTT_ECOLI or GNTU_ECOLI or IDNT_ECOLI | -
R89D05913 | maltose [periplasmic space] + phosphoenolpyruvate [cytoplasm] => pyruvate [cytoplasm] + alpha-maltose 6'-phosphate [cytoplasm] | several | - | PT1_ECOLI and PTGA_ECOLI and PTHP_ECOLI and PTOCB_ECOLI | -
R935D3CC7 | butanoate [periplasmic space] <=> butanoate [extracellular region] | several | - | OMPC_ECOLI or OMPF_ECOLI or OMPN_ECOLI or PHOE_ECOLI | -
R9BF27750 | H(+) [periplasmic space] + L-arabinose [periplasmic space] <=> H(+) [cytoplasm] + L-arabinose [cytoplasm] | several | - | ARAE_ECOLI | -
R9C7595E4 | H2O [cytoplasm] + betaine [periplasmic space] + ATP [cytoplasm] => H(+) [cytoplasm] + betaine [cytoplasm] + ADP [cytoplasm] + phosphate [cytoplasm] | several | - | YEHW_ECOLI and YEHX_ECOLI and YEHY_ECOLI and YEHZ_ECOLI | -
RA4F5DA33 | K(+) [periplasmic space] <=> K(+) [extracellular region] | several | - | OMPC_ECOLI or OMPF_ECOLI or OMPN_ECOLI or PHOE_ECOLI | -
RA629144B | H2 [periplasmic space] <=> H2 [cytoplasm] | several | - | none (spontaneous) | -
RA6997CA9 | H2O [cytoplasm] + taurine [periplasmic space] + ATP [cytoplasm] => H(+) [cytoplasm] + taurine [cytoplasm] + ADP [cytoplasm] + phosphate [cytoplasm] | several | 3.6.3.36 | TAUA_ECOLI and TAUB_ECOLI and TAUC_ECOLI | -
RA91CAAEA | H2O [cytoplasm] + ATP [cytoplasm] + thiosulfate [periplasmic space] => H(+) [cytoplasm] + thiosulfate [cytoplasm] + ADP [cytoplasm] + phosphate [cytoplasm] | several | 3.6.3.25 | (CYSA_ECOLI and CYSP_ECOLI and CYST_ECOLI and CYSW_ECOLI) or (CYSA_ECOLI and CYST_ECOLI and CYSW_ECOLI and SUBI_ECOLI) | -
RA9FD2A15 | H(+) [periplasmic space] + CoA [cytoplasm] + hexanoate [periplasmic space] + ATP [cytoplasm] => H(+) [cytoplasm] + diphosphate [cytoplasm] + AMP [cytoplasm] + hexanoyl-CoA [cytoplasm] | several | - | FADK_ECOLI or LCFA_ECOLI | -
RAB5B164F | putrescine [periplasmic space] + H2O [cytoplasm] + ATP [cytoplasm] => H(+) [cytoplasm] + putrescine [cytoplasm] + ADP [cytoplasm] + phosphate [cytoplasm] | several | 3.6.3.31 | (POTA_ECOLI and POTB_ECOLI and POTC_ECOLI and POTD_ECOLI) or (POTF_ECOLI and POTG_ECOLI and POTH_ECOLI and POTI_ECOLI) or (YDCS_ECOLI and YDCT_ECOLI and YDCU_ECOLI and YDCV_ECOLI) | -
RAC4A89A9 | galactitol [periplasmic space] + phosphoenolpyruvate [cytoplasm] => galactitol 1-phosphate [cytoplasm] + pyruvate [cytoplasm] | several | - | PT1_ECOLI and PTHP_ECOLI and PTKA_ECOLI and PTKB_ECOLI and PTKC_ECOLI | -
RAC8EBBB4 | L-histidine [periplasmic space] + H2O [cytoplasm] + ATP [cytoplasm] => H(+) [cytoplasm] + L-histidine [cytoplasm] + ADP [cytoplasm] + phosphate [cytoplasm] | several | 3.6.3.21 | HISJ_ECOLI and HISM_ECOLI and HISP_ECOLI and HISQ_ECOLI | -
RAEF0915 | H(+) [periplasmic space] + alpha-D-galactose [periplasmic space] => H(+) [cytoplasm] + alpha-D-galactose [cytoplasm] | several | - | GALP_ECOLI | -
RAF787940 | D-glucosamine [periplasmic space] + phosphoenolpyruvate [cytoplasm] => pyruvate [cytoplasm] + D-glucosamine 6-phosphate [cytoplasm] | several | - | PT1_ECOLI and PTHP_ECOLI and PTNAB_ECOLI and PTNC_ECOLI and PTND_ECOLI | -
RBA34A49C | alpha,alpha-trehalose [periplasmic space] <=> alpha,alpha-trehalose [extracellular region] | several | - | OMPC_ECOLI or OMPF_ECOLI or OMPN_ECOLI or PHOE_ECOLI | -
RBEA09050 | Fe(2+) [periplasmic space] + H2O [cytoplasm] + ATP [cytoplasm] => H(+) [cytoplasm] + Fe(2+) [cytoplasm] + ADP [cytoplasm] + phosphate [cytoplasm] | several | - | FEOB_ECOLI | -
RBFCFE03E | H(+) [periplasmic space] + butanoate [periplasmic space] <=> H(+) [cytoplasm] + butanoate [cytoplasm] | several | - | ATOE_ECOLI | -
RC4BDC814 | L-valine [periplasmic space] + H2O [cytoplasm] + ATP [cytoplasm] => H(+) [cytoplasm] + L-valine [cytoplasm] + ADP [cytoplasm] + phosphate [cytoplasm] | several | - | LIVF_ECOLI and LIVG_ECOLI and LIVH_ECOLI and LIVJ_ECOLI and LIVM_ECOLI | -
RC6B6588D | spermidine [periplasmic space] + H2O [cytoplasm] + ATP [cytoplasm] => H(+) [cytoplasm] + spermidine [cytoplasm] + ADP [cytoplasm] + phosphate [cytoplasm] | several | 3.6.3.31 | (POTA_ECOLI and POTB_ECOLI and POTC_ECOLI and POTD_ECOLI) or (YDCS_ECOLI and YDCT_ECOLI and YDCU_ECOLI and YDCV_ECOLI) | -
RC6FE6116 | H2O [cytoplasm] + L-isoleucine [periplasmic space] + ATP [cytoplasm] => H(+) [cytoplasm] + L-isoleucine [cytoplasm] + ADP [cytoplasm] + phosphate [cytoplasm] | several | - | LIVF_ECOLI and LIVG_ECOLI and LIVH_ECOLI and LIVJ_ECOLI and LIVM_ECOLI | -
RC718BD41 | XMP [periplasmic space] <=> XMP [extracellular region] | several | - | OMPC_ECOLI or OMPF_ECOLI or OMPN_ECOLI or PHOE_ECOLI | -
RC7648C13 | H(+) [periplasmic space] + nitrite [periplasmic space] <=> H(+) [cytoplasm] + nitrite [cytoplasm] | several | - | NARK_ECOLI or NIRC_ECOLI | -
RD12E24DD | H2 [periplasmic space] <=> H2 [extracellular region] | several | - | OMPC_ECOLI or OMPF_ECOLI or OMPN_ECOLI or PHOE_ECOLI | -
RD3B54CE4 | (R)-carnitine [periplasmic space] + H2O [cytoplasm] + ATP [cytoplasm] => H(+) [cytoplasm] + (R)-carnitine [cytoplasm] + ADP [cytoplasm] + phosphate [cytoplasm] | several | - | PROV_ECOLI and PROW_ECOLI and PROX_ECOLI | -
RD3F38703 | N-acetyl-alpha-D-glucosamine 1-phosphate [periplasmic space] <=> N-acetyl-alpha-D-glucosamine 1-phosphate [extracellular region] | several | - | OMPC_ECOLI or OMPF_ECOLI or OMPN_ECOLI or PHOE_ECOLI | -
RDB8AC2D1 | keto-D-fructose [periplasmic space] + phosphoenolpyruvate [cytoplasm] => D-fructose 1-phosphate [cytoplasm] + pyruvate [cytoplasm] | several | - | PT1_ECOLI and PTFAH_ECOLI and PTFBC_ECOLI and PTHP_ECOLI | -
RE2183967 | Fe(3+) [periplasmic space] <=> Fe(3+) [extracellular region] | several | - | OMPC_ECOLI or OMPF_ECOLI or OMPN_ECOLI or PHOE_ECOLI | -
RE2B485C1_1 | H(+) [periplasmic space] + uracil [periplasmic space] => H(+) [cytoplasm] + uracil [cytoplasm] | several | - | URAA_ECOLI | -
RE2B485C1_2 | H(+) [periplasmic space] + uracil [periplasmic space] <=> H(+) [cytoplasm] + uracil [cytoplasm] | several | - | RUTG_ECOLI | -
RE4649A6C_1 | H(+) [periplasmic space] + adenosine [periplasmic space] <=> H(+) [cytoplasm] + adenosine [cytoplasm] | several | - | XAPB_ECOLI | -
RE4649A6C_2 | H(+) [periplasmic space] + adenosine [periplasmic space] => H(+) [cytoplasm] + adenosine [cytoplasm] | several | - | NUPC_ECOLI or NUPG_ECOLI | -
RE8511CB | H2O [cytoplasm] + D-ribose [periplasmic space] + ATP [cytoplasm] => H(+) [cytoplasm] + D-ribose [cytoplasm] + ADP [cytoplasm] + phosphate [cytoplasm] | several | - | (ALSA_ECOLI and ALSB_ECOLI and ALSC_ECOLI) or (RBSA_ECOLI and RBSB_ECOLI and RBSC_ECOLI and RBSD_ECOLI) or (YJFF_ECOLI and YTFQ_ECOLI and YTFR_ECOLI and YTFT_ECOLI) | -
REF7FF23D | H(+) [periplasmic space] + formate [periplasmic space] => H(+) [cytoplasm] + formate [cytoplasm] | several | - | FOCA_ECOLI or FOCB_ECOLI | -
RF0289395 | dimethyl sulfide [periplasmic space] <=> dimethyl sulfide [extracellular region] | several | - | OMPC_ECOLI or OMPF_ECOLI or OMPN_ECOLI or PHOE_ECOLI | -
RF19DC651 | dihydroxyacetone [periplasmic space] <=> dihydroxyacetone [cytoplasm] | several | - | - | -
RF35190D2 | molybdate [periplasmic space] + H2O [cytoplasm] + ATP [cytoplasm] => H(+) [cytoplasm] + molybdate [cytoplasm] + ADP [cytoplasm] + phosphate [cytoplasm] | several | 3.6.3.29 | (CYSA_ECOLI and CYSP_ECOLI and CYST_ECOLI and CYSW_ECOLI) or (CYSA_ECOLI and CYST_ECOLI and CYSW_ECOLI and SUBI_ECOLI) or (MODA_ECOLI and MODB_ECOLI and MODC_ECOLI) | -
RF7C8C0EA | sucrose [periplasmic space] + phosphoenolpyruvate [cytoplasm] => sucrose 6(F)-phosphate [cytoplasm] + pyruvate [cytoplasm] | several | - | PT1_ECOLI and PTGA_ECOLI and PTHP_ECOLI and PTYBC_ECOLI | -
RF939039E | H(+) [periplasmic space] + D-glucuronate [periplasmic space] <=> H(+) [cytoplasm] + D-glucuronate [cytoplasm] | several | - | EXUT_ECOLI or KDGT_ECOLI | -
RFA2F9E2 | H2O [cytoplasm] + ATP [cytoplasm] + L-arabinose [periplasmic space] => H(+) [cytoplasm] + L-arabinose [cytoplasm] + ADP [cytoplasm] + phosphate [cytoplasm] | several | 3.6.3.17 | ARAF_ECOLI and ARAG_ECOLI and ARAH_ECOLI | -
RFAEB89CE | H(+) [periplasmic space] + galactarate [periplasmic space] <=> H(+) [cytoplasm] + galactarate [cytoplasm] | several | - | GARP_ECOLI or GUDP_ECOLI | -
RFC27C454 | D-glucose [periplasmic space] + phosphoenolpyruvate [cytoplasm] => D-glucopyranose 6-phosphate [cytoplasm] + pyruvate [cytoplasm] | several | - | (PT1_ECOLI and PTGA_ECOLI and PTGCB_ECOLI and PTHP_ECOLI) or (PT1_ECOLI and PTGA_ECOLI and PTHP_ECOLI and PTOCB_ECOLI) or (PT1_ECOLI and PTHP_ECOLI and PTNAB_ECOLI and PTNC_ECOLI and PTND_ECOLI) | -
R1D9709E5 | Na(+) [periplasmic space] + propanoate [periplasmic space] => Na(+) [cytoplasm] + propanoate [cytoplasm] | several | - | PUTP_ECOLI | -
R2C8EFA01 | 2 H(+) [periplasmic space] + Na(+) [cytoplasm] => 2 H(+) [cytoplasm] + Na(+) [periplasmic space] | several | - | NHAA_ECOLI | -
R5E26C3C3 | H(+) [periplasmic space] + melibiose [cytoplasm] => H(+) [cytoplasm] + melibiose [periplasmic space] | several | - | SOTB_ECOLI | -
R9A1371FF | H(+) [periplasmic space] + melibiose [periplasmic space] => H(+) [cytoplasm] + melibiose [cytoplasm] | several | - | MELB_ECOLI | -
RD3670747 | melibiose [periplasmic space] <=> melibiose [extracellular region] | several | - | OMPC_ECOLI or OMPF_ECOLI or OMPN_ECOLI or PHOE_ECOLI | -

Genes: OMPC_ECOLI, OMPF_ECOLI, OMPN_ECOLI, PHOE_ECOLI, CYSA_ECOLI, CYSP_ECOLI, CYST_ECOLI, CYSW_ECOLI, SUBI_ECOLI, MODA_ECOLI, MODB_ECOLI, MODC_ECOLI, CODB_ECOLI, FADK_ECOLI, LCFA_ECOLI, PUTP_ECOLI, SSUA_ECOLI, SSUB_ECOLI, SSUC_ECOLI, MALE_ECOLI, MALF_ECOLI, MALG_ECOLI, MALK_ECOLI, TTDT_ECOLI, XYLE_ECOLI, NHAA_ECOLI, LIVF_ECOLI, LIVG_ECOLI, LIVH_ECOLI, LIVJ_ECOLI, LIVM_ECOLI, LIVK_ECOLI, METI_ECOLI, METN_ECOLI, METQ_ECOLI, NUPC_ECOLI, NUPG_ECOLI, XAPB_ECOLI, PT1_ECOLI, PTHP_ECOLI, PTNAB_ECOLI, PTNC_ECOLI, PTND_ECOLI, PTM3C_ECOLI, ZNUA_ECOLI, ZNUB_ECOLI, ZNUC_ECOLI, PTGA_ECOLI, PTGCB_ECOLI, PTW3C_ECOLI, ZNTA_ECOLI, CYCA_ECOLI, UGPA_ECOLI, UGPB_ECOLI, UGPC_ECOLI, UGPE_ECOLI, FADL_ECOLI, EXUT_ECOLI, DSBA_ECOLI, DSBB_ECOLI, LAMB_ECOLI, GLNH_ECOLI, GLNP_ECOLI, GLNQ_ECOLI, YEHW_ECOLI, YEHX_ECOLI, YEHY_ECOLI, YEHZ_ECOLI, BRNQ_ECOLI, SOTB_ECOLI, GLTI_ECOLI, GLTJ_ECOLI, GLTK_ECOLI, GLTL_ECOLI, UHPT_ECOLI, XANP_ECOLI, ATMA_ECOLI, DGAL_ECOLI, MGLA_ECOLI, MGLC_ECOLI, PBPA_ECOLI, PBPB_ECOLI, PBPC_ECOLI, PSTA_ECOLI, PSTB_ECOLI, PSTC_ECOLI, PSTS_ECOLI, SHIA_ECOLI, THIB_ECOLI, THIP_ECOLI, THIQ_ECOLI, MNTH_ECOLI, PROV_ECOLI, PROW_ECOLI, PROX_ECOLI, PTTBC_ECOLI, BTUC_ECOLI, BTUD_ECOLI, BTUF_ECOLI, XYLF_ECOLI, XYLG_ECOLI, XYLH_ECOLI, GLPT_ECOLI, GNTP_ECOLI, GNTT_ECOLI, GNTU_ECOLI, IDNT_ECOLI, PTOCB_ECOLI, MELB_ECOLI, ARAE_ECOLI, TAUA_ECOLI, TAUB_ECOLI, TAUC_ECOLI, POTA_ECOLI, POTB_ECOLI, POTC_ECOLI, POTD_ECOLI, POTF_ECOLI, POTG_ECOLI, POTH_ECOLI, POTI_ECOLI, YDCS_ECOLI, YDCT_ECOLI, YDCU_ECOLI, YDCV_ECOLI, PTKA_ECOLI, PTKB_ECOLI, PTKC_ECOLI, HISJ_ECOLI, HISM_ECOLI, HISP_ECOLI, HISQ_ECOLI, GALP_ECOLI, FEOB_ECOLI, ATOE_ECOLI, NARK_ECOLI, NIRC_ECOLI, PTFAH_ECOLI, PTFBC_ECOLI, URAA_ECOLI, RUTG_ECOLI, ALSA_ECOLI, ALSB_ECOLI, ALSC_ECOLI, RBSA_ECOLI, RBSB_ECOLI, RBSC_ECOLI, RBSD_ECOLI, YJFF_ECOLI, YTFQ_ECOLI, YTFR_ECOLI, YTFT_ECOLI, FOCA_ECOLI, FOCB_ECOLI, PTYBC_ECOLI, KDGT_ECOLI, ARAF_ECOLI, ARAG_ECOLI, ARAH_ECOLI, GARP_ECOLI, GUDP_ECOLI

Subsystem: Transport